Phenylalanine metabolism in Streptobacillus moniliformis
Subsystem of 34105.52 (emmamglass/PATHGENN), a genome-scale metabolic model of Streptobacillus moniliformis. It holds 6 reactions and 9 genes.
The model file names no subsystems; reactions are grouped by the subsystem or pathway that their identifiers have in BiGG, VMH, KEGG or MetaCyc, so a group may be only a fragment of its pathway.
Identifiers like smf:Smon_0612 are KEGG genes, often of other species, which seem to stand in for this genome's matching genes.

- 2-Phenylacetamide + H2O + H+ <=> PACT + NH3 in the cytosol. 2-phenylacetamide amidohydrolase (EC 3.5.1.4), encoded by smf:Smon_0612 or lagg:B0E33_10030.
- ATP + CoA + PACT => Phenylacetyl-CoA + PPi + AMP + 2 H+ in the cytosol. Phenylacetate-Coa Ligase (EC 6.2.1.30), encoded by dba:Dbac_1405 or dalk:DSCA_28400 or dwd:DSCW_47150.
- Acetaldehyde + NAD + CoA <=> NADH + Acetyl-CoA + H+ in the cytosol. Acetaldehyde Dehydrogenase (Acetylating) (EC 1.2.1.10), encoded by smf:Smon_1052.
- Phenylpyruvate + L-Glutamate <=> L-Phenylalanine + 2-Oxoglutarate in the cytosol. Phenylalanine Transaminase (EC 2.6.1.1, 2.6.1.5, 2.6.1.57), encoded by smf:Smon_0549.
- Caffeoyl-CoA + S-Adenosyl-L-methionine <=> Feruloyl-CoA + S-Adenosyl-homocysteine + H+ in the cytosol. Caffeoyl-CoA O-methyltransferase (EC 2.1.1.104), encoded by fnu:FN0314.
- Hippurate + H2O <=> Glycine + Benzoate in the cytosol. N-Benzoylglycine amidohydrolase (EC 3.5.1.32), encoded by ngg:RG540_CH38170.